KBase model GCF_000024885.1: Ubiquinone and other terpenoid-quinone biosynthesis
Organism: Sulfurospirillum deleyianum DSM 6946
11 reactions and 4 genes.
The model file names no subsystems; reactions are grouped by the subsystem or pathway that their identifiers have in BiGG, VMH, KEGG or MetaCyc, so a group may be only a fragment of its pathway.

reaction | equation | compartment | EC | gene rule | PMID
L-Tyrosine:2-oxoglutarate aminotransferase | 2-Oxoglutarate + L-Tyrosine ⇌ L-Glutamate + p-hydroxyphenylpyruvate | cytosol | 2.6.1.1, 2.6.1.5, 2.6.1.57 | (SDEL_RS06545 and SDEL_RS08390 and SDEL_RS00870) or SDEL_RS01115 | -
Chorismate hydroxymutase | Chorismate → Isochorismate | cytosol | 5.4.4.2, 5.4.99.6 | - | -
rxn03397_c0 | S-Adenosyl-L-methionine + 2-Octaprenyl-6-methoxy-1,4-benzoquinone → S-Adenosyl-homocysteine + H+ + 2-Octaprenyl-3-methyl-6-methoxy-1,4-benzoquinone | cytosol | 2.1.1.201 | - | -
2-Octaprenyl-3-methyl-6-methoxy-1,4-benzoquinone ,NADPH2:oxygen oxidoreductase | NADPH + O2 + H+ + 2-Octaprenyl-3-methyl-6-methoxy-1,4-benzoquinone → H2O + NADP + 2-Octaprenyl-3-methyl-5-hydroxy-6-methoxy-1,4-benzoquinone | cytosol | 1.14.13.- | - | -
3-demethylubiquinone-9 3-o-methyltransferase | S-Adenosyl-L-methionine + 2-Octaprenyl-3-methyl-5-hydroxy-6-methoxy-1,4-benzoquinone → S-Adenosyl-homocysteine + H+ + Ubiquinone-8 | cytosol | 2.1.1.64 | - | -
S-adenosyl-L-methionine:3-(all-trans-octaprenyl)benzene-1,2-diol 2-O-methyltransferase | S-Adenosyl-L-methionine + 2-Octaprenyl-6-hydroxyphenol → S-Adenosyl-homocysteine + H+ + 2-Octaprenyl-6-methoxyphenol | cytosol | 2.1.1.222 | - | -
all-trans-octaprenyl-diphosphate:4-hydroxybenzoate 3-octaprenyltransferase | 4-Hydroxybenzoate + Farnesylfarnesylgeraniol → PPi + H+ + 3-Octaprenyl-4-hydroxybenzoate | cytosol | 2.5.1.-, 2.5.1.39 | - | -
3-octaprenyl-4-hydroxybenzoate carboxy-lyase | H+ + 3-Octaprenyl-4-hydroxybenzoate → CO2 + 2-Octaprenylphenol | cytosol | 4.1.1.- | - | -
(1R,6R)-6-hydroxy-2-succinylcyclohexa-2,4-diene-1-carboxylate hydrolyase (2-succinylbenzoate-forming) | SHCHC → H2O + Succinylbenzoate | cytosol | 4.2.1.113 | - | -
O-Succinylbenzoate:CoA ligase (AMP-forming) | ATP + CoA + Succinylbenzoate → PPi + AMP + H+ + Succinylbenzoyl-CoA | cytosol | 6.2.1.26 | - | -
O-Succinylbenzoyl-CoA 1,4-dihydroxy-2-naphthoate-lyase | Succinylbenzoyl-CoA → CoA + 1-4-Dihydroxy-2-naphthoate | cytosol | 4.1.3.36 | - | -